AGORA2 Bacteroides vulgatus ERR2221267: Tyrosine metabolism
Organism: Bacteroides vulgatus ERR2221267
3 reactions and 7 genes.

1. prephenate dehydrogenase (PPND), EC 1.3.1.12
   NAD+ + Prephenate -> 3-(4-hydroxyphenyl)pyruvate + CO2 + NADH  (cytosol)
   Genes: ERR2221267.contigs.RAST.CDS.1793

2. Tyrosine Transaminase (TYRTA), EC 2.6.1.1, 2.6.1.5, 2.6.1.57, 2.6.1.9
   2-Oxoglutarate + L-tyrosine <-> 3-(4-hydroxyphenyl)pyruvate + L-glutamate  (cytosol)
   Genes: (ERR2221267.contigs.RAST.CDS.3354 or ERR2221267.contigs.RAST.CDS.727 or ERR2221267.contigs.RAST.CDS.2625 or ERR2221267.contigs.RAST.CDS.1857 or ERR2221267.contigs.RAST.CDS.1795) or ERR2221267.contigs.RAST.CDS.1795 or (ERR2221267.contigs.RAST.CDS.3262 and unknown gene)

3. PrephenateNADP+ oxidoreductase(decarboxylating) (PPND2), EC 1.3.1.13
   NADP+ + Prephenate -> 3-(4-hydroxyphenyl)pyruvate + CO2 + NADPH  (cytosol)
   Genes: ERR2221267.contigs.RAST.CDS.1793